Cell Envelope Biosynthesis in an organism or community that the file does not name
Subsystem of TequiWA (maureencarey/paradigm), a genome-scale metabolic model of an organism or community that the file does not name. It holds 28 reactions and 8 genes.
The model file names no subsystems; reactions are grouped by the subsystem or pathway that their identifiers have in BiGG, VMH, KEGG or MetaCyc, so a group may be only a fragment of its pathway.

reaction | equation | compartment | EC | gene rule | PMID
3OAR120: 3-oxoacyl-[acyl-carrier-protein] reductase (n-C12:0) | 3-Oxododecanoyl-[acyl-carrier protein] + H+ + Nicotinamide adenine dinucleotide phosphate - reduced → (R)-3-Hydroxydodecanoyl-[acyl-carrier protein] + Nicotinamide adenine dinucleotide phosphate | cytosol | 2.3.1.-, 2.3.1.86, 2.3.1.85, 1.1.1.100 | BEWA_000200-t26_1-p1 | -
3OAR141: 3-oxoacyl-[acyl-carrier-protein] reductase (n-C14:1) | 3-oxo-cis-myristol-7-eoyl-[acyl-carrier protein] + H+ + Nicotinamide adenine dinucleotide phosphate - reduced → (R)-3-hydroxy-cis-myristol-7-eoyl-[acyl-carrier protein] + Nicotinamide adenine dinucleotide phosphate | cytosol | 1.1.1.100 | BEWA_000200-t26_1-p1 | -
3OAR161: 3-oxoacyl-[acyl-carrier-protein] reductase (n-C16:1) | 3-oxo-cis-palm-9-eoyl-[acyl-carrier protein] + H+ + Nicotinamide adenine dinucleotide phosphate - reduced → (R)-3-hydroxy-cis-palm-9-eoyl-[acyl-carrier protein] + Nicotinamide adenine dinucleotide phosphate | cytosol | 1.1.1.100 | BEWA_000200-t26_1-p1 | -
AACPS5: Acyl-[acyl-carrier-protein] synthetase  (n-C18:1) | Acyl carrier protein + ATP + Octadecenoate (n-C18:1) → AMP + Cis-octadec-11-enoyl-[acyl-carrier protein] (n-C18:1) + Diphosphate | cytosol | - | BEWA_018290-t26_1-p1 or BEWA_025320-t26_1-p1 or BEWA_033550-t26_1-p1 | -
AACPS6: Acyl-[acyl-carrier-protein] synthetase  (n-C18:0) | Acyl carrier protein + ATP + Octadecanoate (n-C18:0) → AMP + Octadecanoyl-ACP (n-C18:0ACP) + Diphosphate | cytosol | 6.2.1.20 | BEWA_018290-t26_1-p1 or BEWA_025320-t26_1-p1 or BEWA_033550-t26_1-p1 | -
AACPS9: Acyl-[acyl-carrier-protein] synthetase  (n-C8:0) | Acyl carrier protein + ATP + Octanoate (n-C8:0) → AMP + Octanoyl-ACP (n-C8:0ACP) + Diphosphate | cytosol | 6.2.1. | BEWA_018290-t26_1-p1 or BEWA_025320-t26_1-p1 or BEWA_033550-t26_1-p1 | -
MAN1PT2: Mannose-1-phosphate guanylyltransferase (GDP) | GDP + H+ + D-Mannose 1-phosphate → GDP-D-mannose + Phosphate | cytosol | 2.7.7.22 | BEWA_024620-t26_1-p1 | -
3OAR140: 3-oxoacyl-[acyl-carrier-protein] reductase (n-C14:0) | 3-Oxotetradecanoyl-[acyl-carrier protein] + H+ + Nicotinamide adenine dinucleotide phosphate - reduced → (R)-3-Hydroxytetradecanoyl-[acyl-carrier protein] + Nicotinamide adenine dinucleotide phosphate | cytosol | 2.3.1.-, 2.3.1.86, 2.3.1.85, 1.1.1.100 | BEWA_000200-t26_1-p1 | -
3OAR80: 3-oxoacyl-[acyl-carrier-protein] reductase (n-C8:0) | 3-Oxooctanoyl-[acyl-carrier protein] + H+ + Nicotinamide adenine dinucleotide phosphate - reduced → (R)-3-Hydroxyoctanoyl-[acyl-carrier protein] + Nicotinamide adenine dinucleotide phosphate | cytosol | 2.3.1.-, 2.3.1.86, 2.3.1.85, 1.1.1.100 | BEWA_000200-t26_1-p1 | -
AACPS1: Acyl-[acyl-carrier-protein] synthetase (n-C14:0) | Acyl carrier protein + ATP + Tetradecanoate (n-C14:0) → AMP + Myristoyl-ACP (n-C14:0ACP) + Diphosphate | cytosol | 6.2.1.20 | BEWA_018290-t26_1-p1 or BEWA_025320-t26_1-p1 or BEWA_033550-t26_1-p1 | -
AACPS4: Acyl-[acyl-carrier-protein] synthetase  (n-C16:1) | Acyl carrier protein + ATP + Hexadecenoate (n-C16:1) → AMP + Cis-hexadec-9-enoyl-[acyl-carrier protein] (n-C16:1) + Diphosphate | cytosol | - | BEWA_018290-t26_1-p1 or BEWA_025320-t26_1-p1 or BEWA_033550-t26_1-p1 | -
AACPS7: Acyl-[acyl-carrier-protein] synthetase  (n-C12:0) | Acyl carrier protein + ATP + Dodecanoate (n-C12:0) → AMP + Dodecanoyl-ACP (n-C12:0ACP) + Diphosphate | cytosol | 6.2.1. | BEWA_018290-t26_1-p1 or BEWA_025320-t26_1-p1 or BEWA_033550-t26_1-p1 | -
GALUi: UTP-glucose-1-phosphate uridylyltransferase (irreversible) | D-Glucose 1-phosphate + H+ + UTP → Diphosphate + UDPglucose | cytosol | 2.7.7.64, 2.7.7.9 | BEWA_024620-t26_1-p1 | -
3OAR121: 3-oxoacyl-[acyl-carrier-protein] reductase (n-C12:1) | 3-oxo-cis-dodec-5-enoyl-[acyl-carrier protein] + H+ + Nicotinamide adenine dinucleotide phosphate - reduced → (R)-3-hydroxy-cis-dodec-5-enoyl-[acyl-carrier protein] + Nicotinamide adenine dinucleotide phosphate | cytosol | 1.1.1.100 | BEWA_000200-t26_1-p1 | -
3OAR160: 3-oxoacyl-[acyl-carrier-protein] reductase (n-C16:0) | 3-Oxohexadecanoyl-[acyl-carrier protein] + H+ + Nicotinamide adenine dinucleotide phosphate - reduced → R-3-hydroxypalmitoyl-[acyl-carrier protein] + Nicotinamide adenine dinucleotide phosphate | cytosol | 2.3.1.-, 2.3.1.86, 2.3.1.85, 1.1.1.100 | BEWA_000200-t26_1-p1 | -
3OAR180: 3-oxoacyl-[acyl-carrier-protein] reductase (n-C18:0) | 3-Oxooctadecanoyl-[acyl-carrier protein] + H+ + Nicotinamide adenine dinucleotide phosphate - reduced → (R)-3-Hydroxyoctadecanoyl-[acyl-carrier protein] + Nicotinamide adenine dinucleotide phosphate | cytosol | 1.1.1.100 | BEWA_000200-t26_1-p1 | -
G1PTT: Glucose-1-phosphate thymidylyltransferase | DTTP + D-Glucose 1-phosphate + H+ → DTDPglucose + Diphosphate | cytosol | 2.7.7.24 | BEWA_024620-t26_1-p1 | -
PGAMT: Phosphoglucosamine mutase | D-Glucosamine 1-phosphate → D-Glucosamine 6-phosphate | cytosol | 5.4.2.10 | BEWA_034830-t26_1-p1 | -
UAGDP: UDP-N-acetylglucosamine diphosphorylase | N-Acetyl-D-glucosamine 1-phosphate + H+ + UTP → Diphosphate + UDP-N-acetyl-D-glucosamine | cytosol | 2.7.7.23 | BEWA_028980-t26_1-p1 | -
3OAR100: 3-oxoacyl-[acyl-carrier-protein] reductase (n-C10:0) | 3-Oxodecanoyl-[acyl-carrier protein] + H+ + Nicotinamide adenine dinucleotide phosphate - reduced → (R)-3-Hydroxydecanoyl-[acyl-carrier protein] + Nicotinamide adenine dinucleotide phosphate | cytosol | 2.3.1.-, 2.3.1.86, 2.3.1.85, 1.1.1.100 | BEWA_000200-t26_1-p1 | -
3OAR181: 3-oxoacyl-[acyl-carrier-protein] reductase (n-C18:1) | 3-oxo-cis-vacc-11-enoyl-[acyl-carrier protein] + H+ + Nicotinamide adenine dinucleotide phosphate - reduced → (R)-3-hydroxy-cis-vacc-11-enoyl-[acyl-carrier protein] + Nicotinamide adenine dinucleotide phosphate | cytosol | 1.1.1.100 | BEWA_000200-t26_1-p1 | -
3OAR40: 3-oxoacyl-[acyl-carrier-protein] reductase (n-C4:0) | Acetoacetyl-ACP + H+ + Nicotinamide adenine dinucleotide phosphate - reduced → (3R)-3-Hydroxyacyl-[acyl-carrier protein] + Nicotinamide adenine dinucleotide phosphate | cytosol | 1.1.1.100 | BEWA_000200-t26_1-p1 | -
3OAR60: 3-oxoacyl-[acyl-carrier-protein] reductase (n-C6:0) | 3-Oxohexanoyl-[acyl-carrier protein] + H+ + Nicotinamide adenine dinucleotide phosphate - reduced → (R)-3-Hydroxyhexanoyl-[acyl-carrier protein] + Nicotinamide adenine dinucleotide phosphate | cytosol | 2.3.1.-, 2.3.1.86, 2.3.1.85, 1.1.1.100 | BEWA_000200-t26_1-p1 | -
AACPS2: Acyl-[acyl-carrier-protein] synthetase  (n-C14:1) | Acyl carrier protein + ATP + Tetradecenoate (n-C14:1) → AMP + Diphosphate + Cis-tetradec-7-enoyl-[acyl-carrier protein] (n-C14:1) | cytosol | 6.2.1.20 | BEWA_018290-t26_1-p1 or BEWA_025320-t26_1-p1 or BEWA_033550-t26_1-p1 | -
AACPS8: Acyl-[acyl-carrier-protein] synthetase  (n-C10:0) | Acyl carrier protein + ATP + Decanoate (n-C10:0) → AMP + Decanoyl-ACP (n-C10:0ACP) + Diphosphate | cytosol | 6.2.1.20 | BEWA_018290-t26_1-p1 or BEWA_025320-t26_1-p1 or BEWA_033550-t26_1-p1 | -
GF6PTA: Glutamine-fructose-6-phosphate transaminase | D-Fructose 6-phosphate + L-Glutamine → D-Glucosamine 6-phosphate + L-Glutamate | cytosol | 2.6.1.16 | BEWA_051490-t26_1-p1 | -
FACOAE160: Fatty-acid-CoA thioesterase (hexadecanoate) | H2O + Palmitoyl-CoA (n-C16:0CoA) → Coenzyme A + H+ + Hexadecanoate (n-C16:0) | cytosol | 3.1.2.2, 3.1.2.22 | - | -
AACPS3: Acyl-[acyl-carrier-protein] synthetase  (n-C16:0) | Acyl carrier protein + ATP + Hexadecanoate (n-C16:0) → AMP + Palmitoyl-ACP (n-C16:0ACP) + Diphosphate | cytosol | 6.2.1.20 | BEWA_018290-t26_1-p1 or BEWA_025320-t26_1-p1 or BEWA_033550-t26_1-p1 | -

Genes: BEWA_000200-t26_1-p1, BEWA_018290-t26_1-p1, BEWA_025320-t26_1-p1, BEWA_033550-t26_1-p1, BEWA_024620-t26_1-p1, BEWA_034830-t26_1-p1, BEWA_028980-t26_1-p1, BEWA_051490-t26_1-p1